Path2Models BMID000000140445: Amino sugar and nucleotide sugar metabolism
Organism: Puniceispirillum marinum (strain IMCC1322)
37 reactions and 56 genes.
The model assigns no subsystems; reactions are grouped by the KEGG pathway of their KEGG reaction, so a group may be only a fragment of its pathway. Arrows are two-way because the pipeline did not curate directions.

- H(+) + GDP-4-dehydro-6-deoxy-alpha-D-mannose(2-) + NADPH ⇌ GDP-beta-L-fucose(2-) + NADP(+) in the intracellular. GDP-L-fucose:NADP+ 4-oxidoreductase (3,5-epimerizing) (EC 1.1.1.271), encoded by SAR116_0989 or SAR116_1960 or MetaCyc_GI1I_1003_MONOMER or MetaCyc_GI1I_1989_MONOMER.
- H(+) + UDP-N-acetyl-3-O-(1-carboxylatovinyl)-alpha-D-glucosamine + NADPH ⇌ NADP(+) + UDP-N-acetyl-alpha-D-muramate in the intracellular. UDP-N-acetylmuramate:NADP+ oxidoreductase (EC 1.1.1.158), encoded by SAR116_2332 or MetaCyc_GI1I_2362_MONOMER.
- H(+) + CDP-4-dehydro-6-deoxy-D-glucose(2-) + NADPH ⇌ CDP-4-dehydro-3,6-dideoxy-D-glucose(2-) + H2O + NADP(+) in the intracellular. CDP-4-dehydro-3,6-dideoxy-D-glucose:NADP+ 3-oxydoreductase (EC 1.17.1.1), encoded by SAR116_0980.
- H(+) + NADH(2-) + CDP-4-dehydro-6-deoxy-D-glucose(2-) ⇌ CDP-4-dehydro-3,6-dideoxy-D-glucose(2-) + H2O + NAD(+) in the intracellular. CDP-4-dehydro-3,6-dideoxy-D-glucose:NAD+ 3-oxydoreductase (EC 1.17.1.1), encoded by SAR116_0980.
- H2O + UDP-D-glucose(2-) + 2 NAD(+) ⇌ 3 H(+) + 2 NADH(2-) + UDP-alpha-D-glucuronate(3-) in the intracellular. UDP-glucose:NAD+ 6-oxidoreductase (EC 1.1.1.22), encoded by SAR116_1673 or MetaCyc_GI1I_1981_MONOMER or MetaCyc_GI1I_840_MONOMER or MetaCyc_GI1I_1696_MONOMER.
- H(+) + NADH(2-) + UDP-N-acetyl-3-O-(1-carboxylatovinyl)-alpha-D-glucosamine ⇌ UDP-N-acetyl-alpha-D-muramate + NAD(+) in the intracellular. UDP-N-acetylmuramate:NADP+ oxidoreductase (EC 1.1.1.158), encoded by SAR116_2332.
- H2O + 2 NAD(+) + UDP-N-acetyl-alpha-D-galactosamine ⇌ 2 H(+) + H(+) + 2 NADH(2-) + UDP-N-2-acetamido-2-deoxy-alpha-D-glucuronate in the intracellular. R06894 (EC 1.1.1.-), encoded by SAR116_1952.
- H2O + 2 NAD(+) + GDP-alpha-D-mannose ⇌ 3 H(+) + 2 NADH(2-) + GDP-D-mannuronate in the intracellular. GDP-D-mannose:NAD+ 6-oxidoreductase (EC 1.1.1.132), encoded by MetaCyc_GI1I_1981_MONOMER.
- UDP-alpha-D-galacturonate ⇌ UDP-alpha-D-glucuronate(3-) in the intracellular. UDP-glucuronate 4-epimerase (EC 5.1.3.6), encoded by SAR116_1941.
- H2O + GDP-4-dehydro-6-deoxy-alpha-D-mannose(2-) ⇌ GDP-alpha-D-mannose in the intracellular. GDP-mannose 4,6-hydro-lyase (GDP-4-dehydro-6-deoxy-D-mannose-forming) (EC 4.2.1.47), encoded by SAR116_1961 or MetaCyc_GI1I_1990_MONOMER.
- H(+) + GTP + alpha-D-mannose 1-phosphate(2-) ⇌ diphosphate(3-) + GDP-alpha-D-mannose in the intracellular. GTP:alpha-D-mannose-1-phosphate guanylyltransferase (EC 2.7.7.13), encoded by SAR116_1966 or MetaCyc_GI1I_1995_MONOMER.
- H(+) + GDP-alpha-D-mannose + phosphate ⇌ H(+) + GDP(2-) + alpha-D-mannose 1-phosphate(2-) in the intracellular. GDP:D-mannose-1-phosphate guanylyltransferase (EC 2.7.7.22), encoded by SAR116_1966 or MetaCyc_GI1I_23_MONOMER or MetaCyc_GI1I_1995_MONOMER.
- alpha-D-mannose 1-phosphate(2-) ⇌ D-mannopyranose 6-phosphate(2-) in the intracellular. D-mannose 6-phosphate 1,6-phosphomutase (EC 5.4.2.8), encoded by SAR116_1670 or MetaCyc_GI1I_1693_MONOMER.
- beta-D-fructofuranose 6-phosphate(2-) ⇌ D-mannopyranose 6-phosphate(2-) in the intracellular. D-mannose-6-phosphate aldose-ketose-isomerase (EC 5.3.1.8), encoded by MetaCyc_GI1I_1995_MONOMER.
- H(+) + diphosphate(3-) + UDP-D-glucose(2-) ⇌ H(+) + UTP (3-) + alpha-D-glucose 1-phosphate(2-) in the intracellular. UTP:alpha-D-glucose-1-phosphate uridylyltransferase (EC 2.7.7.9), encoded by SAR116_1671 or MetaCyc_GI1I_1694_MONOMER.
- alpha-D-galactose 1-phosphate(2-) + UDP-D-glucose(2-) ⇌ alpha-D-glucose 1-phosphate(2-) + UDP-alpha-D-galactose in the intracellular. UDP-glucose:alpha-D-galactose-1-phosphate uridylyltransferase (EC 2.7.7.12), encoded by SAR116_1195 or MetaCyc_GI1I_1211_MONOMER.
- H(+) + diphosphate(3-) + CDP-D-glucose(2-) ⇌ H(+) + CTP(3-) + alpha-D-glucose 1-phosphate(2-) in the intracellular. CTP:alpha-D-glucose-1-phosphate cytidylyltransferase (EC 2.7.7.33), encoded by SAR116_0982 or MetaCyc_GI1I_996_MONOMER.
- alpha-D-glucose 6-phosphate(2-) ⇌ alpha-D-glucose 1-phosphate(2-) in the intracellular. alpha-D-Glucose 1-phosphate 1,6-phosphomutase (EC 5.4.2.10, 5.4.2.2, 5.4.2.5, 5.4.2.6, 5.4.2.8), encoded by MetaCyc_GI1I_2121_MONOMER.
- UDP-D-glucose(2-) ⇌ UDP-alpha-D-galactose in the intracellular. UDP-glucose 4-epimerase (EC 5.1.3.2), encoded by SAR116_1575 or MetaCyc_GI1I_1000_MONOMER or MetaCyc_GI1I_1236_MONOMER or MetaCyc_GI1I_1597_MONOMER.
- H(+) + diphosphate(3-) + UDP-alpha-D-galactose ⇌ H(+) + UTP (3-) + alpha-D-galactose 1-phosphate(2-) in the intracellular. UTP:alpha-D-galactose-1-phosphate uridylyltransferase (EC 2.7.7.10), encoded by SAR116_1195.
- H(+) + alpha-D-galactose 1-phosphate(2-) + ADP ⇌ ATP + D-galactopyranose in the intracellular. ATP:D-galactose 1-phosphotransferase (EC 2.7.1.6), encoded by SAR116_1193.
- H(+) + diphosphate(3-) + UDP-N-acetyl-alpha-D-glucosamine(2-) ⇌ H(+) + UTP (3-) + N-acetyl-alpha-D-glucosamine 1-phosphate(2-) in the intracellular. UTP:N-acetyl-alpha-D-glucosamine-1-phosphate uridylyltransferase (EC 2.7.7.23), encoded by SAR116_0703 or MetaCyc_GI1I_717_MONOMER or MetaCyc_GI1I_2011_MONOMER.
- H(+) + CoA + N-acetyl-alpha-D-glucosamine 1-phosphate(2-) ⇌ acetyl-CoA(4-) + alpha-D-glucosamine 1-phosphate(1-) in the intracellular. Acetyl-CoA:D-glucosamine-1-phosphate N-acetyltransferase (EC 2.3.1.157), encoded by SAR116_0703 or MetaCyc_GI1I_1657_MONOMER.
- alpha-D-glucosamine 1-phosphate(1-) ⇌ 2-ammonio-2-deoxy-D-glucopyranose 6-phosphate(1-) in the intracellular. D-Glucosamine 1-phosphate 1,6-phosphomutase (EC 5.4.2.10, 5.4.2.2), encoded by SAR116_2305 or MetaCyc_GI1I_2335_MONOMER.
- L-glutamine zwitterion + beta-D-fructofuranose 6-phosphate(2-) ⇌ 2-ammonio-2-deoxy-D-glucopyranose 6-phosphate(1-) + L-glutamate in the intracellular. L-glutamine:D-fructose-6-phosphate isomerase (deaminating) (EC 2.6.1.16), encoded by SAR116_0702 or SAR116_2512 or MetaCyc_GI1I_716_MONOMER.
- H2O + 2-ammonio-2-deoxy-D-glucopyranose 6-phosphate(1-) ⇌ NH4(+) + beta-D-fructofuranose 6-phosphate(2-) in the intracellular. D-glucosamine-6-phosphate aminohydrolase (ketol isomerizing) (EC 3.5.99.6), encoded by SAR116_2512 or SAR116_0702.
- beta-D-fructofuranose 6-phosphate(2-) ⇌ alpha-D-glucose 6-phosphate(2-) in the intracellular. alpha-D-Glucose 6-phosphate ketol-isomerase (EC 5.3.1.9), encoded by SAR116_2454 or MetaCyc_GI1I_1814_MONOMER or MetaCyc_GI1I_2488_MONOMER.
- H(+) + alpha-D-glucose 6-phosphate(2-) + ADP ⇌ ATP + alpha-D-glucose in the intracellular. ATP:alpha-D-glucose 6-phosphotransferase (EC 2.7.1.1, 2.7.1.2), encoded by SAR116_1985.
- an oligophosphate + alpha-D-glucose ⇌ an oligophosphate + alpha-D-glucose 6-phosphate(2-) in the intracellular. Polyphosphate:D-glucose 6-phosphotransferase (EC 2.7.1.63), encoded by SAR116_1985.
- H(+) + ADP + beta-D-fructofuranose 6-phosphate(2-) ⇌ beta-D-fructofuranose + ATP in the intracellular. ATP:D-fructose 6-phosphotransferase (EC 2.7.1.1, 2.7.1.4), encoded by SAR116_0620 or SAR116_0973.
- UDP-N-acetyl-alpha-D-glucosamine(2-) + phosphoenolpyruvate ⇌ UDP-N-acetyl-3-O-(1-carboxylatovinyl)-alpha-D-glucosamine + phosphate in the intracellular. Phosphoenolpyruvate:UDP-N-acetyl-D-glucosamine 1-carboxyvinyl-transferase (EC 2.5.1.7), encoded by SAR116_1321 or MetaCyc_GI1I_1340_MONOMER.
- (R)-lactate + N-acetyl-D-glucosamine 6-phosphate ⇌ N-acetyl-beta-muramate 6-phosphate + H2O in the intracellular. N-acetylmuramate 6-phosphate hydro-lyase (N-acetyl-D-glucosamine 6-phosphate forming) (EC 4.2.1.126), encoded by SAR116_2150.
- CDP-4-dehydro-6-deoxy-D-glucose(2-) + H2O ⇌ CDP-D-glucose(2-) in the intracellular. CDPglucose 4,6-hydro-lyase (EC 4.2.1.45), encoded by SAR116_0981 or MetaCyc_GI1I_995_MONOMER.
- N,N'-diacetylchitobiose + H2O ⇌ 2 N-acetyl-D-glucosamine in the intracellular. chitobiose N-acetylglucosaminohydrolase (EC 3.2.1.52), encoded by MetaCyc_GI1I_2426_MONOMER.
- UDP-N-acetyl-alpha-D-glucosamine(2-) ⇌ UDP-N-acetyl-alpha-D-mannosamine in the intracellular. UDP-N-acetyl-D-glucosamine 2-epimerase (EC 5.1.3.14), no gene assigned.
- H2O + chitin ⇌ acetate + chitosan in the intracellular. Chitin amidohydrolase (EC 3.5.1.41), encoded by MetaCyc_GI1I_1615_MONOMER or MetaCyc_GI1I_1396_MONOMER.
- H(+) + N-acetyl-D-mannosamine-6-phosphate + ADP ⇌ ATP + N-acetyl-alpha-D-mannosamine in the intracellular. ATP:N-acyl-D-mannosamine 6-phosphotransferase (EC 2.7.1.59, 2.7.1.60), encoded by MetaCyc_GI1I_1535_MONOMER.